Organism: Homo sapiens
Category: Metabolic

## Description
A triglyceride (TG, triacylglycerol, TAG, or triacylglyceride) is an ester derived from glycerol and three fatty acids. Triglycerides are the main constituents of body fat in humans and other animals, as well as vegetable fat. They are also present in the blood to enable the bidirectional transference of adipose fat and blood glucose from the liver, and are a major component of human skin oils. (Wikipedia) De novo biosynthesis of triglycerides is also known as the phosphatidic acid pathway, and it is mainly associated with the liver and adipose tissue. All membrane-localized enzymes are coloured dark green in the image. First, dihydroxyacetone phosphate (or glycerone phosphate) from glycolysis is used by the cytosolic enzyme glycerol-3-phosphate dehydrogenase [NAD(+)] to synthesize sn-glycerol 3-phosphate. Second, the mitochondrial outer membrane enzyme glycerol-3-phosphate acyltransferase esterifies an acyl-group to the sn-1 position of sn-glycerol 3-phosphate to form 1-acyl-sn-glycerol 3-phosphate (lysophosphatidic acid or LPA). The next three steps are localized to the endoplasmic reticulum membrane. The enzyme 1-acyl-sn-glycerol-3-phosphate acyltransferase converts LPA into phosphatidic acid (1,2-diacyl-sn-glycerol 3-phosphate) by esterifying an acyl-group to the sn-2 position of the glycerol backbone. Next, magnesium-dependent phosphatidate phosphatase catalyzes the conversion of phosphatidic acid into diacylglycerol. Last, the enzyme diacylglycerol O-acyltransferase synthesizes triacylglycerol from diacylglycerol and a fatty acyl-CoA.

## Proteins
Glycerol-3-phosphate acyltransferase 1, mitochondrial (GPAM, Q9HCL2); Glycerol-3-phosphate dehydrogenase [NAD(+)], cytoplasmic (GPD1, P21695); 1-acyl-sn-glycerol-3-phosphate acyltransferase alpha (AGPAT1, Q99943); Diacylglycerol O-acyltransferase 1 (DGAT1, O75907); Phosphatidate phosphatase LPIN1 (LPIN1, Q14693)

## Metabolites
Coenzyme A; DG(14:0/18:3(6Z,9Z,12Z)/0:0); Dihydroxyacetone phosphate; Docosadienoyl-CoA; Glycerol 3-phosphate; Hydrogen Ion; LPA(14:0/0:0); NAD; NADH; PA(14:0/18:3(6Z,9Z,12Z)); Phosphate; TG(14:0/18:3(6Z,9Z,12Z)/22:2(13Z,16Z)); Tetradecanoyl-CoA; Water; gamma-Linolenoyl-CoA

## Steps
1. NADH + Dihydroxyacetone phosphate + Hydrogen Ion => NAD + Glycerol 3-phosphate; catalysed by Glycerol-3-phosphate dehydrogenase [NAD(+)], cytoplasmic (GPD1)
2. Tetradecanoyl-CoA + Glycerol 3-phosphate => Coenzyme A + LPA(14:0/0:0); catalysed by Glycerol-3-phosphate acyltransferase 1, mitochondrial (GPAM)
3. LPA(14:0/0:0) + gamma-Linolenoyl-CoA => Coenzyme A + PA(14:0/18:3(6Z,9Z,12Z)); catalysed by 1-acyl-sn-glycerol-3-phosphate acyltransferase alpha (AGPAT1)
4. Water + PA(14:0/18:3(6Z,9Z,12Z)) => DG(14:0/18:3(6Z,9Z,12Z)/0:0) + Phosphate; catalysed by Phosphatidate phosphatase LPIN1 (LPIN1)
5. DG(14:0/18:3(6Z,9Z,12Z)/0:0) + Docosadienoyl-CoA => Coenzyme A + TG(14:0/18:3(6Z,9Z,12Z)/22:2(13Z,16Z)); catalysed by Diacylglycerol O-acyltransferase 1 (DGAT1)

## Linked pathways
Glycolysis via Dihydroxyacetone phosphate

## References
PMID 18238778, PMID 21873652, PMID 16214399, PMID 8944226, PMID 24549054, PMID 7772607, PMID 14702039, PMID 17974005

Pathway: De Novo Triacylglycerol Biosynthesis TG(14:0/18:3(6Z,9Z,12Z)/22:2(13Z,16Z)) (SMP0016644, PW017519)